One subsystem of AGORA2 Ruminococcaceae nov ERR1022317, a genome-scale metabolic model of Ruminococcaceae nov ERR1022317, version 2.01: 87 reactions and 8 genes.

reaction | equation | compartment | EC | gene rule | PMID
3-oxoacyl-[acyl-carrier-protein] synthase (n-C10:0) | H+ + Malonyl-[acyl-carrier protein] + Octanoyl-ACP (n-C8:0ACP) => 3-Oxodecanoyl-[acyl-carrier protein] + acyl carrier protein + CO2 | cytosol | 2.3.1.41 | ERR1022317.contigs.RAST.CDS.861 and ERR1022317.contigs.RAST.CDS.858 | -
3-oxoacyl-[acyl-carrier-protein] reductase (n-C10:0) | 3-Oxodecanoyl-[acyl-carrier protein] + H+ + NADPH <=> (R)-3-Hydroxydecanoyl-[acyl-carrier protein] + NADP+ | cytosol | 1.1.1.100 | ERR1022317.contigs.RAST.CDS.860 or ERR1022317.contigs.RAST.CDS.259 or ERR1022317.contigs.RAST.CDS.717 or ERR1022317.contigs.RAST.CDS.202 | -
10-methyl-undecanoyl-ACPmalonyl-[acyl-carrier-protein] C-acyltransferase (decarboxylating) | 10-methyl-undecanoyl-ACP + H+ + Malonyl-[acyl-carrier protein] => 12-methyl-3-oxo-tridecanoyl-ACP + acyl carrier protein + CO2 | cytosol | 2.3.1.41 | ERR1022317.contigs.RAST.CDS.861 and ERR1022317.contigs.RAST.CDS.858 | -
12-methyl-3-oxo-tridecanoyl-ACPNADP+ oxidoreductase | 12-methyl-3-oxo-tridecanoyl-ACP + H+ + NADPH <=> 12-methyl-3-hydroxy-tridecanoyl-ACP + NADP+ | cytosol | 1.1.1.100 | ERR1022317.contigs.RAST.CDS.860 or ERR1022317.contigs.RAST.CDS.259 or ERR1022317.contigs.RAST.CDS.717 or ERR1022317.contigs.RAST.CDS.202 | -
3-oxoacyl-[acyl-carrier-protein] synthase (n-C12:0) | Decanoyl-ACP (n-C10:0ACP) + H+ + Malonyl-[acyl-carrier protein] => 3-Oxododecanoyl-[acyl-carrier protein] + acyl carrier protein + CO2 | cytosol | 2.3.1.41 | ERR1022317.contigs.RAST.CDS.861 and ERR1022317.contigs.RAST.CDS.858 | -
3-oxoacyl-[acyl-carrier-protein] reductase (n-C12:0) | 3-Oxododecanoyl-[acyl-carrier protein] + H+ + NADPH <=> (R)-3-Hydroxydodecanoyl-[acyl-carrier protein] + NADP+ | cytosol | 1.1.1.100 | ERR1022317.contigs.RAST.CDS.860 or ERR1022317.contigs.RAST.CDS.259 or ERR1022317.contigs.RAST.CDS.717 or ERR1022317.contigs.RAST.CDS.202 | -
12-methyl-tridecanoyl-ACPmalonyl-[acyl-carrier-protein] C-acyltransferase (decarboxylating) | 12-methyl-tridecanoyl-ACP + H+ + Malonyl-[acyl-carrier protein] => 14-methyl-3-oxo-pentadecanoyl-ACP + acyl carrier protein + CO2 | cytosol | 2.3.1.41 | ERR1022317.contigs.RAST.CDS.858 and ERR1022317.contigs.RAST.CDS.861 | -
14-methyl-3-oxo-pentadecanoyl-ACPNADP+ oxidoreductase | 14-methyl-3-oxo-pentadecanoyl-ACP + H+ + NADPH <=> 14-methyl-3-hydroxy-pentadecanoyl-ACP + NADP+ | cytosol | 1.1.1.100 | ERR1022317.contigs.RAST.CDS.860 or ERR1022317.contigs.RAST.CDS.259 or ERR1022317.contigs.RAST.CDS.202 or ERR1022317.contigs.RAST.CDS.717 | -
3-oxoacyl-[acyl-carrier-protein] synthase (n-C14:0) | Dodecanoyl-ACP (n-C12:0ACP) + H+ + Malonyl-[acyl-carrier protein] => 3-Oxotetradecanoyl-[acyl-carrier protein] + acyl carrier protein + CO2 | cytosol | 2.3.1.41 | ERR1022317.contigs.RAST.CDS.861 and ERR1022317.contigs.RAST.CDS.858 | -
3-oxoacyl-[acyl-carrier-protein] reductase (n-C14:0) | 3-Oxotetradecanoyl-[acyl-carrier protein] + H+ + NADPH <=> (R)-3-Hydroxytetradecanoyl-[acyl-carrier protein] + NADP+ | cytosol | 1.1.1.100 | ERR1022317.contigs.RAST.CDS.717 or ERR1022317.contigs.RAST.CDS.202 or ERR1022317.contigs.RAST.CDS.259 or ERR1022317.contigs.RAST.CDS.860 | -
3-oxoacyl-[acyl-carrier-protein] synthase (n-C16:0) | H+ + Malonyl-[acyl-carrier protein] + Myristoyl-ACP (n-C14:0ACP) => 3-Oxohexadecanoyl-[acyl-carrier protein] + acyl carrier protein + CO2 | cytosol | 2.3.1.41 | ERR1022317.contigs.RAST.CDS.861 and ERR1022317.contigs.RAST.CDS.858 | -
3-oxoacyl-[acyl-carrier-protein] reductase (n-C16:0) | 3-Oxohexadecanoyl-[acyl-carrier protein] + H+ + NADPH <=> R-3-hydroxypalmitoyl-[acyl-carrier protein] + NADP+ | cytosol | 1.1.1.100 | ERR1022317.contigs.RAST.CDS.860 or ERR1022317.contigs.RAST.CDS.259 or ERR1022317.contigs.RAST.CDS.202 or ERR1022317.contigs.RAST.CDS.717 | -
3-oxoacyl-[acyl-carrier-protein] synthase (n-C18:0) | H+ + Malonyl-[acyl-carrier protein] + Palmitoyl-ACP (n-C16:0ACP) => 3-Oxooctadecanoyl-[acyl-carrier protein] + acyl carrier protein + CO2 | cytosol | 2.3.1.41 | ERR1022317.contigs.RAST.CDS.861 and ERR1022317.contigs.RAST.CDS.858 | -
3-oxoacyl-[acyl-carrier-protein] reductase (n-C18:0) | 3-Oxooctadecanoyl-[acyl-carrier protein] + H+ + NADPH <=> (R)-3-Hydroxyoctadecanoyl-[acyl-carrier protein] + NADP+ | cytosol | 1.1.1.100 | ERR1022317.contigs.RAST.CDS.860 or ERR1022317.contigs.RAST.CDS.259 or ERR1022317.contigs.RAST.CDS.202 or ERR1022317.contigs.RAST.CDS.717 | -
2-methylpropionyl-ACPmalonyl-[acyl-carrier-protein] C-acyltransferase (decarboxylating) | 2-methylpropionyl-ACP,isobutyryl-ACP + H+ + Malonyl-[acyl-carrier protein] => 4-methyl-3-oxo-pentanoyl-ACP + acyl carrier protein + CO2 | cytosol | 2.3.1.41 | ERR1022317.contigs.RAST.CDS.858 and ERR1022317.contigs.RAST.CDS.861 | -
4-methyl-3-oxo-pentanoyl-ACPNADP+ oxidoreductase | 4-methyl-3-oxo-pentanoyl-ACP + H+ + NADPH <=> 4-methyl-3-hydroxy-pentanoyl-ACP + NADP+ | cytosol | 1.1.1.100 | ERR1022317.contigs.RAST.CDS.717 or ERR1022317.contigs.RAST.CDS.202 or ERR1022317.contigs.RAST.CDS.259 or ERR1022317.contigs.RAST.CDS.860 | -
3-methylbutanoyl-ACPmalonyl-[acyl-carrier-protein] C-acyltransferase (decarboxylating) | 3-methylbutanoyl-ACP,isovaleryl-ACP + H+ + Malonyl-[acyl-carrier protein] => 5-methyl-3-oxo-hexanoyl-ACP + acyl carrier protein + CO2 | cytosol | 2.3.1.41 | ERR1022317.contigs.RAST.CDS.861 and ERR1022317.contigs.RAST.CDS.858 | -
5-methyl-3-oxo-hexanoyl-ACPNADP+ oxidoreductase | 5-methyl-3-oxo-hexanoyl-ACP + H+ + NADPH <=> 5-methyl-3-hydroxy-hexanoyl-ACP + NADP+ | cytosol | 1.1.1.100 | ERR1022317.contigs.RAST.CDS.860 or ERR1022317.contigs.RAST.CDS.259 or ERR1022317.contigs.RAST.CDS.202 or ERR1022317.contigs.RAST.CDS.717 | -
5-methyl-3-hydroxy-hexanoyl-ACP hydro-lyase | 5-methyl-3-hydroxy-hexanoyl-ACP => 5-methyl-trans-hex-2-enoyl-ACP + H2O | cytosol | 4.2.1.59 | - | -
5-methyl-trans-hex-2-enoyl-ACPNAD+ oxidoreductase (A-specific) | 5-methyl-trans-hex-2-enoyl-ACP + H+ + NADH => 5-methyl-hexanoyl-ACP + NAD+ | cytosol | 1.3.1.9 | - | -
5-methyl-hexanoyl-ACPmalonyl-[acyl-carrier-protein] C-acyltransferase (decarboxylating) | 5-methyl-hexanoyl-ACP + H+ + Malonyl-[acyl-carrier protein] => 7-methyl-3-oxo-octanoyl-ACP + acyl carrier protein + CO2 | cytosol | 2.3.1.41 | ERR1022317.contigs.RAST.CDS.858 and ERR1022317.contigs.RAST.CDS.861 | -
7-methyl-3-oxo-octanoyl-ACPNADP+ oxidoreductase | 7-methyl-3-oxo-octanoyl-ACP + H+ + NADPH <=> 7-methyl-3-hydroxy-octanoyl-ACP + NADP+ | cytosol | 1.1.1.100 | ERR1022317.contigs.RAST.CDS.259 or ERR1022317.contigs.RAST.CDS.717 or ERR1022317.contigs.RAST.CDS.202 or ERR1022317.contigs.RAST.CDS.860 | -
7-methyl-3-hydroxy-octanoyl-ACP hydro-lyase | 7-methyl-3-hydroxy-octanoyl-ACP => 7-methyl-trans-oct-2-enoyl-ACP + H2O | cytosol | 4.2.1.59 | - | -
7-methyl-trans-oct-2-enoyl-ACPNAD+ oxidoreductase (A-specific) | 7-methyl-trans-oct-2-enoyl-ACP + H+ + NADH => 7-methyl-octanoyl-ACP + NAD+ | cytosol | 1.3.1.9 | - | -
7-methyl-octanoyl-ACPmalonyl-[acyl-carrier-protein] C-acyltransferase (decarboxylating) | 7-methyl-octanoyl-ACP + H+ + Malonyl-[acyl-carrier protein] => 9-methyl-3-oxo-decanoyl-ACP + acyl carrier protein + CO2 | cytosol | 2.3.1.41 | ERR1022317.contigs.RAST.CDS.858 and ERR1022317.contigs.RAST.CDS.861 | -
9-methyl-3-oxo-decanoyl-ACPNADP+ oxidoreductase | 9-methyl-3-oxo-decanoyl-ACP + H+ + NADPH <=> 9-methyl-3-hydroxy-decanoyl-ACP + NADP+ | cytosol | 1.1.1.100 | ERR1022317.contigs.RAST.CDS.259 or ERR1022317.contigs.RAST.CDS.717 or ERR1022317.contigs.RAST.CDS.202 or ERR1022317.contigs.RAST.CDS.860 | -
9-methyl-3-hydroxy-decanoyl-ACP hydro-lyase | 9-methyl-3-hydroxy-decanoyl-ACP => 9-methyl-trans-dec-2-enoyl-ACP + H2O | cytosol | 4.2.1.59 | - | -
9-methyl-trans-dec-2-enoyl-ACPNAD+ oxidoreductase (A-specific) | 9-methyl-trans-dec-2-enoyl-ACP + H+ + NADH => 9-methyl-decanoyl-ACP + NAD+ | cytosol | 1.3.1.9 | - | -
9-methyl-decanoyl-ACPmalonyl-[acyl-carrier-protein] C-acyltransferase (decarboxylating) | 9-methyl-decanoyl-ACP + H+ + Malonyl-[acyl-carrier protein] => 11-methyl-3-oxo-dodecanoyl-ACP + acyl carrier protein + CO2 | cytosol | 2.3.1.41 | ERR1022317.contigs.RAST.CDS.861 and ERR1022317.contigs.RAST.CDS.858 | -
11-methyl-3-oxo-dodecanoyl-ACPNADP+ oxidoreductase | 11-methyl-3-oxo-dodecanoyl-ACP + H+ + NADPH <=> 11-methyl-3-hydroxy-dodecanoyl-ACP + NADP+ | cytosol | 1.1.1.100 | ERR1022317.contigs.RAST.CDS.259 or ERR1022317.contigs.RAST.CDS.202 or ERR1022317.contigs.RAST.CDS.717 or ERR1022317.contigs.RAST.CDS.860 | -
11-methyl-3-hydroxy-dodecanoyl-ACP hydro-lyase | 11-methyl-3-hydroxy-dodecanoyl-ACP => 11-methyl-trans-dodec-2-enoyl-ACP + H2O | cytosol | 4.2.1.59 | - | -
11-methyl-trans-dodec-2-enoyl-ACPNAD+ oxidoreductase (A-specific) | 11-methyl-trans-dodec-2-enoyl-ACP + H+ + NADH => 11-methyl-dodecanoyl-ACP + NAD+ | cytosol | 1.3.1.9 | - | -
11-methyl-dodecanoyl-ACPmalonyl-[acyl-carrier-protein] C-acyltransferase (decarboxylating) | 11-methyl-dodecanoyl-ACP + H+ + Malonyl-[acyl-carrier protein] => 13-methyl-3-oxo-tetra-decanoyl-ACP + acyl carrier protein + CO2 | cytosol | 2.3.1.41 | ERR1022317.contigs.RAST.CDS.861 and ERR1022317.contigs.RAST.CDS.858 | -
13-methyl-3-oxo-tetra-decanoyl-ACPNADP+ oxidoreductase | 13-methyl-3-oxo-tetra-decanoyl-ACP + H+ + NADPH <=> 13-methyl-3-hydroxy-tetra-decanoyl-ACP + NADP+ | cytosol | 1.1.1.100 | ERR1022317.contigs.RAST.CDS.860 or ERR1022317.contigs.RAST.CDS.202 or ERR1022317.contigs.RAST.CDS.717 or ERR1022317.contigs.RAST.CDS.259 | -
13-methyl-3-hydroxy-tetra-decanoyl-ACP hydro-lyase | 13-methyl-3-hydroxy-tetra-decanoyl-ACP => 13-methyl-trans-tetra-dec-2-enoyl-ACP + H2O | cytosol | 4.2.1.59 | - | -
13-methyl-trans-tetra-dec-2-enoyl-ACPNAD+ oxidoreductase (A-specific) | 13-methyl-trans-tetra-dec-2-enoyl-ACP + H+ + NADH => 13-methyl-tetra-decanoyl-ACP + NAD+ | cytosol | 1.3.1.9 | - | -
13-methyl-tetra-decanoyl-ACPmalonyl-[acyl-carrier-protein] C-acyltransferase (decarboxylating) | 13-methyl-tetra-decanoyl-ACP + H+ + Malonyl-[acyl-carrier protein] => 15-methyl-3-oxo-hexa-decanoyl-ACP + acyl carrier protein + CO2 | cytosol | 2.3.1.41 | ERR1022317.contigs.RAST.CDS.861 and ERR1022317.contigs.RAST.CDS.858 | -
15-methyl-3-oxo-hexa-decanoyl-ACPNADP+ oxidoreductase | 15-methyl-3-oxo-hexa-decanoyl-ACP + H+ + NADPH <=> 15-methyl-3-hydroxy-hexa-decanoyl-ACP + NADP+ | cytosol | 1.1.1.100 | ERR1022317.contigs.RAST.CDS.259 or ERR1022317.contigs.RAST.CDS.202 or ERR1022317.contigs.RAST.CDS.717 or ERR1022317.contigs.RAST.CDS.860 | -
15-methyl-3-hydroxy-hexa-decanoyl-ACP hydro-lyase | 15-methyl-3-hydroxy-hexa-decanoyl-ACP => 15-methyl-trans-hexa-dec-2-enoyl-ACP + H2O | cytosol | 4.2.1.59 | - | -
15-methyl-trans-hexa-dec-2-enoyl-ACPNAD+ oxidoreductase (A-specific) | 15-methyl-trans-hexa-dec-2-enoyl-ACP + H+ + NADH => 15-methyl-hexa-decanoyl-ACP + NAD+ | cytosol | 1.3.1.9 | - | -
4-methyl-3-oxo-hexanoyl-ACPmalonyl-[acyl-carrier-protein] C-acyltransferase (decarboxylating) | 2-methylbutanoyl-ACP,2-methylbutyryl-ACP + H+ + Malonyl-[acyl-carrier protein] => 4-methyl-3-oxo-hexanoyl-ACP + acyl carrier protein + CO2 | cytosol | 2.3.1.41 | ERR1022317.contigs.RAST.CDS.861 and ERR1022317.contigs.RAST.CDS.858 | -
4-methyl-3-oxo-hexanoyl-ACPNADP+ oxidoreductase | 4-methyl-3-oxo-hexanoyl-ACP + H+ + NADPH <=> 4-methyl-3-hydroxy-hexanoyl-ACP + NADP+ | cytosol | 1.1.1.100 | ERR1022317.contigs.RAST.CDS.259 or ERR1022317.contigs.RAST.CDS.202 or ERR1022317.contigs.RAST.CDS.717 or ERR1022317.contigs.RAST.CDS.860 | -
4-methyl-3-hydroxy-hexanoyl-ACP hydro-lyase | 4-methyl-3-hydroxy-hexanoyl-ACP => 4-methyl-trans-hex-2-enoyl-ACP + H2O | cytosol | 4.2.1.59 | - | -
4-methyl-trans-hex-2-enoyl-ACPNAD+ oxidoreductase (A-specific) | 4-methyl-trans-hex-2-enoyl-ACP + H+ + NADH => 4-methyl-hexanoyl-ACP + NAD+ | cytosol | 1.3.1.9 | - | -
4-methyl-hexanoyl-ACPmalonyl-[acyl-carrier-protein] C-acyltransferase (decarboxylating) | 4-methyl-hexanoyl-ACP + H+ + Malonyl-[acyl-carrier protein] => 6-methyl-3-oxo-octanoyl-ACP + acyl carrier protein + CO2 | cytosol | 2.3.1.41 | ERR1022317.contigs.RAST.CDS.858 and ERR1022317.contigs.RAST.CDS.861 | -
6-methyl-3-oxo-octanoyl-ACPNADP+ oxidoreductase | 6-methyl-3-oxo-octanoyl-ACP + H+ + NADPH <=> 6-methyl-3-hydroxy-octanoyl-ACP + NADP+ | cytosol | 1.1.1.100 | ERR1022317.contigs.RAST.CDS.259 or ERR1022317.contigs.RAST.CDS.202 or ERR1022317.contigs.RAST.CDS.717 or ERR1022317.contigs.RAST.CDS.860 | -
6-methyl-3-hydroxy-octanoyl-ACP hydro-lyase | 6-methyl-3-hydroxy-octanoyl-ACP => 6-methyl-trans-oct-2-enoyl-ACP + H2O | cytosol | 4.2.1.59 | - | -
6-methyl-trans-oct-2-enoyl-ACPNAD+ oxidoreductase (A-specific) | 6-methyl-trans-oct-2-enoyl-ACP + H+ + NADH => 6-methyl-octanoyl-ACP + NAD+ | cytosol | 1.3.1.9 | - | -
6-methyl-octanoyl-ACPmalonyl-[acyl-carrier-protein] C-acyltransferase (decarboxylating) | 6-methyl-octanoyl-ACP + H+ + Malonyl-[acyl-carrier protein] => 8-methyl-3-oxo-decanoyl-ACP + acyl carrier protein + CO2 | cytosol | 2.3.1.41 | ERR1022317.contigs.RAST.CDS.861 and ERR1022317.contigs.RAST.CDS.858 | -
8-methyl-3-oxo-decanoyl-ACPNADP+ oxidoreductase | 8-methyl-3-oxo-decanoyl-ACP + H+ + NADPH <=> 8-methyl-3-hydroxy-decanoyl-ACP + NADP+ | cytosol | 1.1.1.100 | ERR1022317.contigs.RAST.CDS.259 or ERR1022317.contigs.RAST.CDS.202 or ERR1022317.contigs.RAST.CDS.717 or ERR1022317.contigs.RAST.CDS.860 | -
8-methyl-3-hydroxy-decanoyl-ACP hydro-lyase | 8-methyl-3-hydroxy-decanoyl-ACP => 8-methyl-trans-dec-2-enoyl-ACP + H2O | cytosol | 4.2.1.59 | - | -
8-methyl-trans-dec-2-enoyl-ACPNAD+ oxidoreductase (A-specific) | 8-methyl-trans-dec-2-enoyl-ACP + H+ + NADH => 8-methyl-decanoyl-ACP + NAD+ | cytosol | 1.3.1.9 | - | -
8-methyl-decanoyl-ACPmalonyl-[acyl-carrier-protein] C-acyltransferase (decarboxylating) | 8-methyl-decanoyl-ACP + H+ + Malonyl-[acyl-carrier protein] => 10-methyl-3-oxo-dodecanoyl-ACP + acyl carrier protein + CO2 | cytosol | 2.3.1.41 | ERR1022317.contigs.RAST.CDS.858 and ERR1022317.contigs.RAST.CDS.861 | -
10-methyl-3-oxo-dodecanoyl-ACPNADP+ oxidoreductase | 10-methyl-3-oxo-dodecanoyl-ACP + H+ + NADPH <=> 10-methyl-3-hydroxy-dodecanoyl-ACP + NADP+ | cytosol | 1.1.1.100 | ERR1022317.contigs.RAST.CDS.860 or ERR1022317.contigs.RAST.CDS.717 or ERR1022317.contigs.RAST.CDS.202 or ERR1022317.contigs.RAST.CDS.259 | -
10-methyl-3-hydroxy-dodecanoyl-ACP hydro-lyase | 10-methyl-3-hydroxy-dodecanoyl-ACP => 10-methyl-trans-dodec-2-enoyl-ACP + H2O | cytosol | 4.2.1.59 | - | -
10-methyl-trans-dodec-2-enoyl-ACPNAD+ oxidoreductase (A-specific) | 10-methyl-trans-dodec-2-enoyl-ACP + H+ + NADH => 10-methyl-dodecanoyl-ACP + NAD+ | cytosol | 1.3.1.9 | - | -
10-methyl-dodecanoyl-ACPmalonyl-[acyl-carrier-protein] C-acyltransferase (decarboxylating) | 10-methyl-dodecanoyl-ACP + H+ + Malonyl-[acyl-carrier protein] => 12-methyl-3-oxo-tetra-decanoyl-ACP + acyl carrier protein + CO2 | cytosol | 2.3.1.41 | ERR1022317.contigs.RAST.CDS.858 and ERR1022317.contigs.RAST.CDS.861 | -
12-methyl-3-oxo-tetra-decanoyl-ACPNADP+ oxidoreductase | 12-methyl-3-oxo-tetra-decanoyl-ACP + H+ + NADPH <=> 12-methyl-3-hydroxy-tetra-decanoyl-ACP + NADP+ | cytosol | 1.1.1.100 | ERR1022317.contigs.RAST.CDS.860 or ERR1022317.contigs.RAST.CDS.202 or ERR1022317.contigs.RAST.CDS.717 or ERR1022317.contigs.RAST.CDS.259 | -
12-methyl-3-hydroxy-tetra-decanoyl-ACP hydro-lyase | 12-methyl-3-hydroxy-tetra-decanoyl-ACP => 12-methyl-trans-tetra-dec-2-enoyl-ACP + H2O | cytosol | 4.2.1.59 | - | -
12-methyl-trans-tetra-dec-2-enoyl-ACPNAD+ oxidoreductase (A-specific) | 12-methyl-trans-tetra-dec-2-enoyl-ACP + H+ + NADH => 12-methyl-tetra-decanoyl-ACP + NAD+ | cytosol | 1.3.1.9 | - | -
12-methyl-tetra-decanoyl-ACPmalonyl-[acyl-carrier-protein] C-acyltransferase (decarboxylating) | 12-methyl-tetra-decanoyl-ACP + H+ + Malonyl-[acyl-carrier protein] => 14-methyl-3-oxo-hexa-decanoyl-ACP + acyl carrier protein + CO2 | cytosol | 2.3.1.41 | ERR1022317.contigs.RAST.CDS.861 and ERR1022317.contigs.RAST.CDS.858 | -
14-methyl-3-oxo-hexa-decanoyl-ACPNADP+ oxidoreductase | 14-methyl-3-oxo-hexa-decanoyl-ACP + H+ + NADPH <=> 14-methyl-3-hydroxy-hexa-decanoyl-ACP + NADP+ | cytosol | 1.1.1.100 | ERR1022317.contigs.RAST.CDS.860 or ERR1022317.contigs.RAST.CDS.717 or ERR1022317.contigs.RAST.CDS.202 or ERR1022317.contigs.RAST.CDS.259 | -
14-methyl-3-hydroxy-hexa-decanoyl-ACP hydro-lyase | 14-methyl-3-hydroxy-hexa-decanoyl-ACP => 14-methyl-trans-hexa-dec-2-enoyl-ACP + H2O | cytosol | 4.2.1.59 | - | -
14-methyl-trans-hexa-dec-2-enoyl-ACPNAD+ oxidoreductase (A-specific) | 14-methyl-trans-hexa-dec-2-enoyl-ACP + H+ + NADH => 14-methyl-hexa-decanoyl-ACP + NAD+ | cytosol | 1.3.1.9 | - | -
4-methyl-pentanoyl-ACPmalonyl-[acyl-carrier-protein] C-acyltransferase (decarboxylating) | 4-methyl-pentanoyl-ACP + H+ + Malonyl-[acyl-carrier protein] => 6-methyl-3-oxo-heptanoyl-ACP + acyl carrier protein + CO2 | cytosol | 2.3.1.41 | ERR1022317.contigs.RAST.CDS.861 and ERR1022317.contigs.RAST.CDS.858 | -
6-methyl-3-oxo-heptanoyl-ACPNADP+ oxidoreductase | 6-methyl-3-oxo-heptanoyl-ACP + H+ + NADPH <=> 6-methyl-3-hydroxy-heptanoyl-ACP + NADP+ | cytosol | 1.1.1.100 | ERR1022317.contigs.RAST.CDS.259 or ERR1022317.contigs.RAST.CDS.202 or ERR1022317.contigs.RAST.CDS.717 or ERR1022317.contigs.RAST.CDS.860 | -
3-oxoacyl-[acyl-carrier-protein] synthase (n-C6:0) | Butyryl-ACP (n-C4:0ACP) + H+ + Malonyl-[acyl-carrier protein] => 3-Oxohexanoyl-[acyl-carrier protein] + acyl carrier protein + CO2 | cytosol | 2.3.1.41 | ERR1022317.contigs.RAST.CDS.858 and ERR1022317.contigs.RAST.CDS.861 | -
3-oxoacyl-[acyl-carrier-protein] reductase (n-C6:0) | 3-Oxohexanoyl-[acyl-carrier protein] + H+ + NADPH <=> (R)-3-Hydroxyhexanoyl-[acyl-carrier protein] + NADP+ | cytosol | 1.1.1.100 | ERR1022317.contigs.RAST.CDS.202 or ERR1022317.contigs.RAST.CDS.717 or ERR1022317.contigs.RAST.CDS.259 or ERR1022317.contigs.RAST.CDS.860 | -
6-methyl-heptanoyl-ACPmalonyl-[acyl-carrier-protein] C-acyltransferase (decarboxylating) | 6-methyl-heptanoyl-ACP + H+ + Malonyl-[acyl-carrier protein] => 8-methyl-3-oxo-nonanoyl-ACP + acyl carrier protein + CO2 | cytosol | 2.3.1.41 | ERR1022317.contigs.RAST.CDS.861 and ERR1022317.contigs.RAST.CDS.858 | -
8-methyl-3-oxo-nonanoyl-ACPNADP+ oxidoreductase | 8-methyl-3-oxo-nonanoyl-ACP + H+ + NADPH <=> 8-methyl-3-hydroxy-nonanoyl-ACP + NADP+ | cytosol | 1.1.1.100 | ERR1022317.contigs.RAST.CDS.860 or ERR1022317.contigs.RAST.CDS.202 or ERR1022317.contigs.RAST.CDS.717 or ERR1022317.contigs.RAST.CDS.259 | -
3-oxoacyl-[acyl-carrier-protein] synthase (n-C8:0) | H+ + Hexanoyl-ACP (n-C6:0ACP) + Malonyl-[acyl-carrier protein] => 3-Oxooctanoyl-[acyl-carrier protein] + acyl carrier protein + CO2 | cytosol | 2.3.1.41 | ERR1022317.contigs.RAST.CDS.858 and ERR1022317.contigs.RAST.CDS.861 | -
3-oxoacyl-[acyl-carrier-protein] reductase (n-C8:0) | 3-Oxooctanoyl-[acyl-carrier protein] + H+ + NADPH <=> (R)-3-Hydroxyoctanoyl-[acyl-carrier protein] + NADP+ | cytosol | 1.1.1.100 | ERR1022317.contigs.RAST.CDS.860 or ERR1022317.contigs.RAST.CDS.259 or ERR1022317.contigs.RAST.CDS.202 or ERR1022317.contigs.RAST.CDS.717 | -
8-methyl-nonanoyl-ACPmalonyl-[acyl-carrier-protein] C-acyltransferase (decarboxylating) | 8-methyl-nonanoyl-ACP + H+ + Malonyl-[acyl-carrier protein] => 10-methyl-3-oxo-undecanoyl-ACP + acyl carrier protein + CO2 | cytosol | 2.3.1.41 | ERR1022317.contigs.RAST.CDS.861 and ERR1022317.contigs.RAST.CDS.858 | -
10-methyl-3-oxo-undecanoyl-ACPNADP+ oxidoreductase | 10-methyl-3-oxo-undecanoyl-ACP + H+ + NADPH <=> 10-methyl-3-hydroxy-undecanoyl-ACP + NADP+ | cytosol | 1.1.1.100 | ERR1022317.contigs.RAST.CDS.717 or ERR1022317.contigs.RAST.CDS.202 or ERR1022317.contigs.RAST.CDS.259 or ERR1022317.contigs.RAST.CDS.860 | -
Fatty-Acid- Coenzyme A Ligase (Tetradecanoate) | ATP + CoA + tetradecanoate (n-C14:0) => AMP + Diphosphate + Tetradecanoyl-CoA (n-C14:0CoA) | cytosol | 6.2.1.3 | ERR1022317.contigs.RAST.CDS.1532 or ERR1022317.contigs.RAST.CDS.1568 | -
C160 Fatty Acid Activation | ATP + CoA + Hexadecanoate (n-C16:0) => AMP + Palmitoyl-CoA (n-C16:0CoA) + Diphosphate | cytosol | 6.2.1.3 | ERR1022317.contigs.RAST.CDS.1532 or ERR1022317.contigs.RAST.CDS.1568 | -
Fatty-Acid- Coenzyme A Ligase (Hexadecenoate) | ATP + CoA + Hexadecenoate (n-C16:1) <=> AMP + Hexadecenoyl-CoA (n-C16:1CoA) + Diphosphate | cytosol | - | ERR1022317.contigs.RAST.CDS.1532 or ERR1022317.contigs.RAST.CDS.1568 | -
C180 Fatty Acid Activation | ATP + CoA + octadecanoate (n-C18:0) => AMP + Diphosphate + Stearoyl-CoA (n-C18:0CoA) | cytosol | 6.2.1.3 | ERR1022317.contigs.RAST.CDS.1568 or ERR1022317.contigs.RAST.CDS.1532 | -
C181 Fatty Acid Activation | ATP + CoA + octadecenoate (n-C18:1) => AMP + Octadecenoyl-CoA (n-C18:1CoA) + Diphosphate | cytosol | 6.2.1.3 | ERR1022317.contigs.RAST.CDS.1532 or ERR1022317.contigs.RAST.CDS.1568 | -
fatty-acid--CoA ligase (ANTEISO15) | ATP + CoA + Fatty acid (Anteiso-C15:0) <=> fa4coa,Anteiso-C15:0 CoA Anteisopentadecanoyl-CoA + AMP + Diphosphate | cytosol | 6.2.1.3 | ERR1022317.contigs.RAST.CDS.1532 or ERR1022317.contigs.RAST.CDS.1568 | -
fatty-acid--CoA ligase (ANTEISO17) | ATP + CoA + Fatty acid (Anteiso-C17:0) <=> fa12coa,Anteiso-C17:0 CoA Anteisoheptadecanoyl-CoA + AMP + Diphosphate | cytosol | 6.2.1.3 | ERR1022317.contigs.RAST.CDS.1568 or ERR1022317.contigs.RAST.CDS.1532 | -
fatty-acid--CoA ligase (ISO14) | ATP + CoA + Fatty acid (Iso-C14:0) <=> AMP + fa1coa,Iso-C14:0 CoA Isotetradecanoyl-CoA + Diphosphate | cytosol | 6.2.1.3 | ERR1022317.contigs.RAST.CDS.1568 or ERR1022317.contigs.RAST.CDS.1532 | -
fatty-acid--CoA ligase (ISO15) | ATP + CoA + Fatty acid (Iso-C15:0) <=> AMP + fa3coa,Iso-C15:0 CoA Isopentadecanoyl-CoA + Diphosphate | cytosol | 6.2.1.3 | ERR1022317.contigs.RAST.CDS.1568 or ERR1022317.contigs.RAST.CDS.1532 | -
fatty-acid--CoA ligase (ISO16) | ATP + CoA + Fatty acid (iso-C16:0) <=> AMP + fa6coa,Iso-C16:0 CoA Isohexadecanoyl-CoA + Diphosphate | cytosol | 6.2.1.3 | ERR1022317.contigs.RAST.CDS.1532 or ERR1022317.contigs.RAST.CDS.1568 | -
fatty-acid--CoA ligase (ISO17) | ATP + CoA + Fatty acid (Iso-C17:0) <=> AMP + fa11coa, Iso-C17:0 CoA Isoheptadecanoyl-CoA + Diphosphate | cytosol | 6.2.1.3 | ERR1022317.contigs.RAST.CDS.1532 or ERR1022317.contigs.RAST.CDS.1568 | -
beta-ketoacyl-ACP synthase | Acetyl-ACP + H+ + Malonyl-[acyl-carrier protein] => acyl carrier protein + Acetoacetyl-ACP + CO2 | cytosol | 2.3.1.41 | ERR1022317.contigs.RAST.CDS.858 and ERR1022317.contigs.RAST.CDS.861 | -
3-oxoacyl-[acyl-carrier-protein] reductase (n-C4:0) | Acetoacetyl-ACP + H+ + NADPH <=> (3R)-3-Hydroxyacyl-[acyl-carrier protein] + NADP+ | cytosol | 1.1.1.100 | ERR1022317.contigs.RAST.CDS.860 or ERR1022317.contigs.RAST.CDS.717 or ERR1022317.contigs.RAST.CDS.202 or ERR1022317.contigs.RAST.CDS.259 | -

Subsystem: Fatty acid synthesis